One subsystem of 1496.3078.PATRIC.KEGGprot.bhi (csbl/cdifficile_diet_interactions), a genome-scale metabolic model of an organism or community that the file does not name: 9 reactions and 16 genes.
The model file names no subsystems; reactions are grouped by the subsystem or pathway that their identifiers have in BiGG, VMH, KEGG or MetaCyc, so a group may be only a fragment of its pathway.
Identifiers like bmet:BMMGA3_07545 are KEGG genes, often of other species, which seem to stand in for this genome's matching genes.

1. Hydroxyethylthiazole Kinase, EC 2.7.1.50
   4-Methyl-5--2-hydroxyethyl-thiazole + ATP <=> ADP + H+ + 4-Methyl-5--2-phosphoethyl-thiazole  (cytosol)
   Genes: bmet:BMMGA3_07545 or beo:BEH_07000 or cdf:CD630_16000

2. Tmp-Ppase, EC 2.5.1.3
   4-Methyl-5--2-phosphoethyl-thiazole + 4-Amino-2-methyl-5-diphosphomethylpyrimidine + H+ <=> PPi + Thiamine phosphate  (cytosol)
   Genes: cdf:CD630_17060 or cdf:CD630_16010 or pbj:VN24_01925

3. Rxnqt-4191.D, EC 3.1.3.-, 3.1.3.100, 3.1.3.2
   Thiamine phosphate + H2O => Thiamin + Phosphate + H+  (cytosol)
   Genes: ddh:Desde_2778 or pdc:CDIF630_03668 or cdf:CD630_25760 or psuu:Psuf_007680 or llm:llmg_1854

4. Thiamine Pyrophosphokinase, EC 2.7.6.2
   ATP + Thiamin <=> AMP + TPP + H+  (cytosol)
   Genes: cdf:CD630_25740 or jpo:G7058_02120

5. Thiamin Diphosphate Phosphohydrolase, EC 3.6.1.15
   TPP + H2O <=> Phosphate + H+ + Thiamine phosphate  (cytosol)
   Genes: ddh:Desde_2778 or pdc:CDIF630_03668 or cdf:CD630_25760 or psuu:Psuf_007680

6. Hydroxymethylpyrimidine Kinase (Phosphorylating), EC 2.7.1.49
   Toxopyrimidine + ATP <=> ADP + H+ + 4-Amino-5-phosphomethyl-2-methylpyrimidine  (cytosol)
   Genes: cdf:CD630_15990

7. Hydroxymethylpyrimidine Phosphokinase, EC 2.7.4.7
   4-Amino-5-phosphomethyl-2-methylpyrimidine + ATP <=> ADP + 4-Amino-2-methyl-5-diphosphomethylpyrimidine  (cytosol)
   Genes: cdf:CD630_15990

8. 2-(2-carboxy-4-methylthiazol-5-yl)ethyl phosphate isomerase, EC 5.3.99.10
   (2R,5Z)-4-methyl-5-[2-(phosphonatooxy)ethylidene]-2,5-dihydro-1,3-thiazole-2-carboxylate => 2-(2-Carboxy-4-methylthiazol-5-yl)ethyl phosphate  (cytosol)
   Genes: bthi:BTK_04255

9. 1-Deoxy-D-Xylulose-5-Phosphate Synthase, EC 2.2.1.7
   Pyruvate + H+ + Glyceraldehyde3-phosphate => CO2 + 1-deoxy-D-xylulose5-phosphate  (cytosol)
   Genes: cdc:CD196_1067

Genes: ddh:Desde_2778, pdc:CDIF630_03668, cdf:CD630_25760, psuu:Psuf_007680, llm:llmg_1854, cdf:CD630_17060, cdf:CD630_16010, pbj:VN24_01925, bmet:BMMGA3_07545, beo:BEH_07000, cdf:CD630_16000, cdf:CD630_15990, bthi:BTK_04255, cdf:CD630_25740, jpo:G7058_02120, cdc:CD196_1067

Subsystem: Thiamine metabolism